# Cardiolipin Biosynthesis CL(18:1(11Z)/22:5(7Z,10Z,13Z,16Z,19Z)/22:5(7Z,10Z,13Z,16Z,19Z)/22:5(4Z,7Z,10Z,13Z,16Z)) (SMP0028844, PW029721)

Organism: Homo sapiens
Category: Metabolic

## Summary
Cardiolipin (CL) is an important component of the inner mitochondrial membrane where it constitutes about 20% of the total lipid composition. It is essential for the optimal function of numerous enzymes that are involved in mitochondrial energy metabolism. (Wikipedia) Cardiolipin biosynthesis occurs mainly in the mitochondria, but there also exists an alternative synthesis route for CDP-diacylglycerol that takes place in the endoplasmic reticulum. This second route may supplement this pathway. All membrane-localized enzymes are coloured dark green in the image. First, dihydroxyacetone phosphate (or glycerone phosphate) from glycolysis is used by the cytosolic enzyme glycerol-3-phosphate dehydrogenase [NAD(+)] to synthesize sn-glycerol 3-phosphate. Second, the mitochondrial outer membrane enzyme glycerol-3-phosphate acyltransferase esterifies an acyl-group to the sn-1 position of sn-glycerol 3-phosphate to form 1-acyl-sn-glycerol 3-phosphate (lysophosphatidic acid or LPA). Third, the enzyme 1-acyl-sn-glycerol-3-phosphate acyltransferase converts LPA into phosphatidic acid (PA or 1,2-diacyl-sn-glycerol 3-phosphate) by esterifying an acyl-group to the sn-2 position of the glycerol backbone. PA is then transferred to the inner mitochondrial membrane to continue cardiolipin synthesis. Fourth, magnesium-dependent phosphatidate cytidylyltransferase catalyzes the conversion of PA into CDP-diacylglycerol. Fifth, CDP-diacylglycerol--glycerol-3-phosphate 3-phosphatidyltransferase synthesizes phosphatidylglycerophosphate (PGP). Sixth, phosphatidylglycerophosphatase and protein-tyrosine phosphatase dephosphorylates PGP to form phosphatidylglycerol (PG). Last, cardiolipin synthase catalyzes the synthesis of cardiolipin by transferring a phosphatidyl group from a second CDP-diacylglycerol to PG. It requires a divalent metal cation cofactor.

## Proteins
Phosphatidate cytidylyltransferase 2 (CDS2, O95674); Cardiolipin synthase (CRLS1, Q9UJA2); CDP-diacylglycerol--glycerol-3-phosphate 3-phosphatidyltransferase, mitochondrial (PGS1, Q32NB8); Glycerol-3-phosphate acyltransferase 1, mitochondrial (GPAM, Q9HCL2); Glycerol-3-phosphate dehydrogenase [NAD(+)], cytoplasmic (GPD1, P21695); Phosphatidylglycerophosphatase and protein-tyrosine phosphatase 1 (PTPMT1, Q8WUK0); 1-acyl-sn-glycerol-3-phosphate acyltransferase epsilon (AGPAT5, Q9NUQ2)

## Metabolites
CDP-DG(18:1(11Z)/22:5(7Z,10Z,13Z,16Z,19Z)); CDP-DG(22:5(7Z,10Z,13Z,16Z,19Z)/22:5(4Z,7Z,10Z,13Z,16Z)); CL(18:1(11Z)/22:5(7Z,10Z,13Z,16Z,19Z)/22:5(7Z,10Z,13Z,16Z,19Z)/22:5(4Z,7Z,10Z,13Z,16Z)); Clupanodonoyl-CoA; Coenzyme A; Cytidine monophosphate; Cytidine triphosphate; Dihydroxyacetone phosphate; Glycerol 3-phosphate; Hydrogen Ion; LPA(18:1(11Z)/0:0); NAD; NADH; PA(18:1(11Z)/22:5(7Z,10Z,13Z,16Z,19Z)); PG(18:1(11Z)/22:5(7Z,10Z,13Z,16Z,19Z)); PGP(18:1(11Z)/22:5(7Z,10Z,13Z,16Z,19Z)); Phosphate; Pyrophosphate; Water; cis-Vaccenoyl-CoA

## Reactions
1. NADH + Dihydroxyacetone phosphate + Hydrogen Ion => NAD + Glycerol 3-phosphate; catalyst: Glycerol-3-phosphate dehydrogenase [NAD(+)], cytoplasmic (GPD1)
2. Glycerol 3-phosphate + cis-Vaccenoyl-CoA => Coenzyme A + LPA(18:1(11Z)/0:0); catalyst: Glycerol-3-phosphate acyltransferase 1, mitochondrial (GPAM)
3. Clupanodonoyl-CoA + LPA(18:1(11Z)/0:0) => Coenzyme A + PA(18:1(11Z)/22:5(7Z,10Z,13Z,16Z,19Z)); catalyst: 1-acyl-sn-glycerol-3-phosphate acyltransferase epsilon (AGPAT5)
4. Cytidine triphosphate + PA(18:1(11Z)/22:5(7Z,10Z,13Z,16Z,19Z)) => CDP-DG(18:1(11Z)/22:5(7Z,10Z,13Z,16Z,19Z)) + Pyrophosphate; catalyst: Phosphatidate cytidylyltransferase 2 (CDS2); EC 2.7.7.41
5. CDP-DG(18:1(11Z)/22:5(7Z,10Z,13Z,16Z,19Z)) + Glycerol 3-phosphate => Cytidine monophosphate + PGP(18:1(11Z)/22:5(7Z,10Z,13Z,16Z,19Z)); catalyst: CDP-diacylglycerol--glycerol-3-phosphate 3-phosphatidyltransferase, mitochondrial (PGS1); EC 2.7.8.5
6. Water + PGP(18:1(11Z)/22:5(7Z,10Z,13Z,16Z,19Z)) => Phosphate + PG(18:1(11Z)/22:5(7Z,10Z,13Z,16Z,19Z)); catalyst: Phosphatidylglycerophosphatase and protein-tyrosine phosphatase 1 (PTPMT1)
7. CDP-DG(22:5(7Z,10Z,13Z,16Z,19Z)/22:5(4Z,7Z,10Z,13Z,16Z)) + PG(18:1(11Z)/22:5(7Z,10Z,13Z,16Z,19Z)) => Cytidine monophosphate + CL(18:1(11Z)/22:5(7Z,10Z,13Z,16Z,19Z)/22:5(7Z,10Z,13Z,16Z,19Z)/22:5(4Z,7Z,10Z,13Z,16Z)); catalyst: Cardiolipin synthase (CRLS1)

## Linked pathways
Glycolysis via Dihydroxyacetone phosphate

## References
PMID 16678169, PMID 21173190, PMID 22409430, PMID 18238778, PMID 16460752, PMID 24549054, PMID 7772607, PMID 14702039, PMID 17974005